Cardiolipin Biosynthesis CL(i-13:0/i-19:0/i-12:0/18:2(9Z,11Z)) (SMP0059287, PW060226)

Organism: Homo sapiens
Category: Disease

Description
Cardiolipin (CL) is an important component of the inner mitochondrial membrane where it constitutes about 20% of the total lipid composition. It is essential for the optimal function of numerous enzymes that are involved in mitochondrial energy metabolism. (Wikipedia) Cardiolipin biosynthesis occurs mainly in the mitochondria, but there also exists an alternative synthesis route for CDP-diacylglycerol that takes place in the endoplasmic reticulum. This second route may supplement this pathway. All membrane-localized enzymes are coloured dark green in the image. First, dihydroxyacetone phosphate (or glycerone phosphate) from glycolysis is used by the cytosolic enzyme glycerol-3-phosphate dehydrogenase [NAD(+)] to synthesize sn-glycerol 3-phosphate. Second, the mitochondrial outer membrane enzyme glycerol-3-phosphate acyltransferase esterifies an acyl-group to the sn-1 position of sn-glycerol 3-phosphate to form 1-acyl-sn-glycerol 3-phosphate (lysophosphatidic acid or LPA). Third, the enzyme 1-acyl-sn-glycerol-3-phosphate acyltransferase converts LPA into phosphatidic acid (PA or 1,2-diacyl-sn-glycerol 3-phosphate) by esterifying an acyl-group to the sn-2 position of the glycerol backbone. PA is then transferred to the inner mitochondrial membrane to continue cardiolipin synthesis. Fourth, magnesium-dependent phosphatidate cytidylyltransferase catalyzes the conversion of PA into CDP-diacylglycerol. Fifth, CDP-diacylglycerol--glycerol-3-phosphate 3-phosphatidyltransferase synthesizes phosphatidylglycerophosphate (PGP). Sixth, phosphatidylglycerophosphatase and protein-tyrosine phosphatase dephosphorylates PGP to form phosphatidylglycerol (PG). Last, cardiolipin synthase catalyzes the synthesis of cardiolipin by transferring a phosphatidyl group from a second CDP-diacylglycerol to PG. It requires a divalent metal cation cofactor. Newly synthesized cardiolipins undergo remodeling, a process carried out by the enzyme tafazzin. A mutated tafazzin gene disrupts this post-synthetic remodeling and causes Barth syndrome (BTHS), an X-linked human disease (PMID: 16973164). BTHS patients seem to lack acyl specificity and consequently, many potential cardiolipin species can exist (PMID: 16226238).

Reactions and transport
1. NADH + Dihydroxyacetone phosphate + Hydrogen Ion => NAD + Glycerol 3-phosphate; catalyst: Glycerol-3-phosphate dehydrogenase [NAD(+)], cytoplasmic (GPD1)
2. Isotridecanoyl-CoA + Glycerol 3-phosphate => Coenzyme A + LPA(i-13:0/0:0); catalyst: Glycerol-3-phosphate acyltransferase 1, mitochondrial (GPAM)
3. LPA(i-13:0/0:0) + Isononadecanoyl-CoA => Coenzyme A + PA(i-13:0/i-19:0); catalyst: 1-acyl-sn-glycerol-3-phosphate acyltransferase epsilon (AGPAT5)
4. Cytidine triphosphate + PA(i-13:0/i-19:0) => CDP-DG(i-13:0/i-19:0) + Pyrophosphate; catalyst: Phosphatidate cytidylyltransferase 2 (CDS2); EC 2.7.7.41
5. CDP-DG(i-13:0/i-19:0) + Glycerol 3-phosphate => PGP(i-13:0/i-19:0) + Cytidine monophosphate; catalyst: CDP-diacylglycerol--glycerol-3-phosphate 3-phosphatidyltransferase, mitochondrial (PGS1); EC 2.7.8.5
6. PGP(i-13:0/i-19:0) + Water => PG(i-13:0/i-19:0) + Phosphate; catalyst: Phosphatidylglycerophosphatase and protein-tyrosine phosphatase 1 (PTPMT1)
7. CDP-DG(i-12:0/18:2(9Z,11Z)) + PG(i-13:0/i-19:0) => CL(i-13:0/i-19:0/i-12:0/18:2(9Z,11Z)) + Cytidine monophosphate; catalyst: Cardiolipin synthase (CRLS1)

Linked pathways
Glycolysis via Dihydroxyacetone phosphate

Proteins
Phosphatidate cytidylyltransferase 2 (CDS2, O95674); Cardiolipin synthase (CRLS1, Q9UJA2); CDP-diacylglycerol--glycerol-3-phosphate 3-phosphatidyltransferase, mitochondrial (PGS1, Q32NB8); Glycerol-3-phosphate acyltransferase 1, mitochondrial (GPAM, Q9HCL2); Glycerol-3-phosphate dehydrogenase [NAD(+)], cytoplasmic (GPD1, P21695); Phosphatidylglycerophosphatase and protein-tyrosine phosphatase 1 (PTPMT1, Q8WUK0); 1-acyl-sn-glycerol-3-phosphate acyltransferase epsilon (AGPAT5, Q9NUQ2)

Metabolites
CDP-DG(i-12:0/18:2(9Z,11Z)); CDP-DG(i-13:0/i-19:0); CL(i-13:0/i-19:0/i-12:0/18:2(9Z,11Z)); Coenzyme A; Cytidine monophosphate; Cytidine triphosphate; Dihydroxyacetone phosphate; Glycerol 3-phosphate; Hydrogen Ion; Isononadecanoyl-CoA; Isotridecanoyl-CoA; LPA(i-13:0/0:0); NAD; NADH; PA(i-13:0/i-19:0); PG(i-13:0/i-19:0); PGP(i-13:0/i-19:0); Phosphate; Pyrophosphate; Water

References
PMID 16678169, PMID 21173190, PMID 22409430, PMID 18238778, PMID 16460752, PMID 24549054, PMID 7772607, PMID 14702039, PMID 17974005